Folate biosynthesis in Neorickettsia helminthoeca str. Oregon
Subsystem of KBase model GCF_000632985.1, a genome-scale metabolic model of Neorickettsia helminthoeca str. Oregon. It holds 10 reactions and 3 genes.
The model file names no subsystems; reactions are grouped by the subsystem or pathway that their identifiers have in BiGG, VMH, KEGG or MetaCyc, so a group may be only a fragment of its pathway.

- ABEE + 2-Amino-4-hydroxy-6-hydroxymethyl-7-8-dihydropteridinediphosphate => PPi + H+ + Dihydropteroate in the cytosol. 2-amino-4-hydroxy-6-hydroxymethyl-7,8-dihydropteridine-diphosphate:4-aminobenzoate 2-amino-4-hydroxydihydropteridine-6-methenyltransferase (EC 2.5.1.15), encoded by NHE_RS02010.
- ABEE + 6-hydroxymethyl dihydropterin <=> H2O + Dihydropteroate in the cytosol. 2-amino-4-hydroxy-6-hydroxymethyl-7,8-dihydropteridine:4-aminobenzoate 2-amino-4-hydroxydihydropteridine-6-methenyltransferase (EC 2.5.1.15), encoded by NHE_RS02010.
- ATP + L-Glutamate + Dihydropteroate => ADP + Phosphate + H+ + Dihydrofolate in the cytosol. 7,8-dihydropteroate:L-glutamate ligase (ADP-forming) (EC 6.3.2.12, 6.3.2.17), encoded by NHE_RS03030.
- H2O + GTP => Formamidopyrimidine nucleoside triphosphate in the cytosol. GTP 8,9-hydrolase (EC 3.5.4.16), encoded by NHE_RS02505.
- H2O + Formamidopyrimidine nucleoside triphosphate <=> Formate + H+ + 2,5-Diaminopyrimidine nucleoside triphosphate in the cytosol. formamidopyrimidine nucleoside triphosphate amidohydrolase (EC 3.5.4.16), encoded by NHE_RS02505.
- 2,5-Diaminopyrimidine nucleoside triphosphate <=> 2,5-Diamino-6-(5'-triphosphoryl-3',4'-trihydroxy-2'-oxopentyl)- amino-4-oxopyrimidine in the cytosol. 2,5-Diaminopyrimidine nucleoside triphosphate mutase (EC 3.5.4.16), encoded by NHE_RS02505.
- 2,5-Diamino-6-(5'-triphosphoryl-3',4'-trihydroxy-2'-oxopentyl)- amino-4-oxopyrimidine => H2O + 7,8-Dihydroneopterin 3'-triphosphate in the cytosol. 2-Amino-4-hydroxy-6-(erythro-1,2,3-trihydroxypropyl) dihydropteridine triphosphate hydrolase (EC 3.5.4.16), encoded by NHE_RS02505.
- 3 H2O + 7,8-Dihydroneopterin 3'-triphosphate => 3 Phosphate + 3 H+ + Dihydroneopterin in the cytosol. 2-Amino-4-hydroxy-6-(erythro-1,2,3-trihydroxypropyl) dihydropteridine triphosphate phosphohydrolase (alkaline optimum) (EC 3.1.3.1), no gene assigned.
- Dihydroneopterin => Glycolaldehyde + 6-hydroxymethyl dihydropterin in the cytosol. 2-amino-4-hydroxy-6-(D-erythro-1,2,3-trihydroxypropyl)-7,8-dihydropteridine glycolaldehyde-lyase (EC 4.1.2.25), no gene assigned.
- ATP + L-Glutamate + Tetrahydrofolate => ADP + Phosphate + H+ + THF-L-glutamate in the cytosol. Tetrahydrofolate:L-glutamate gamma-ligase (ADP-forming) (EC 6.3.2.17), encoded by NHE_RS03030.